AGORA2 Escherichia coli MS 185 1: Alanine and aspartate metabolism
Organism: Escherichia coli MS 185 1
12 reactions and 17 genes.

1. Alanine Racemase (ALAR), EC 5.1.1.1
   L-alanine <=> D-alanine  (cytosol)
   Genes: 749546.3.856.peg or 749546.3.1014.peg

2. D-alanine--D-alanine ligase (EC 6.3.2.4) (ALAALA)
   2 D-alanine + ATP => ADP + D-Alanyl-D-alanine + H+ + phosphate  (cytosol)

3. D-Amino acid dehydrogenase (DAAD), EC 1.4.99.1
   D-alanine + FAD + H2O => FADH2 + Ammonium + Pyruvate  (cytosol)
   Genes: HMPREF9549_RS18765

4. N-Acetyl-L-Aspartate Amidohydrolase (NACASPAH), EC 3.5.1.15
   N-acetyl-L-aspartate(2-) + H2O => Acetate + L-aspartate  (cytosol)
   Genes: HMPREF9549_RS02195

5. Argininosuccinate Synthase (ARGSS), EC 6.3.4.5
   L-aspartate + ATP + L-citrulline => AMP + N(omega)-(L-Arginino)succinate + H+ + Diphosphate  (cytosol)
   Genes: 749546.3.2058_23.peg

6. Argininosuccinate Lyase (ARGSL), EC 4.3.2.1
   N(omega)-(L-Arginino)succinate <=> L-arginine + Fumarate  (cytosol)
   Genes: 749546.3.2505_26.peg or 749546.3.4719_25.peg

7. Asparagine Synthase (Glutamine-Hydrolysing) (ASNS1), EC 6.3.5.4
   L-aspartate + ATP + L-glutamine + H2O => AMP + L-asparagine + L-glutamate + H+ + Diphosphate  (cytosol)
   Genes: 749546.3.126_11.peg

8. L Aspartate ammonia ligase ADP forming (ASPNH4L)
   L-aspartate + ATP + Ammonium <=> ADP + L-asparagine + H+ + phosphate  (cytosol)
   Genes: HMPREF9549_RS12985

9. L-Asparagine Amidohydrolase / Cyanoamino Acid Metabolism / Nitrogen Metabolism Ec:3.5.1.1 Ec:3.5.1.38 (r0127)
   L-asparagine + H2O => L-aspartate + Ammonium  (cytosol)
   Genes: 749546.3.3267_15.peg or 749546.3.4439_16.peg

10. asparagine synthetase (ASNS2), EC 6.3.1.1
   L-aspartate + ATP + Ammonium => AMP + L-asparagine + H+ + Diphosphate  (cytosol)
   Genes: 749546.3.1526.peg

11. L-aspartase (ASPT), EC 4.3.1.1
   L-aspartate => Fumarate + Ammonium  (cytosol)
   Genes: HMPREF9549_RS15400 or WP_000069437.1

12. Aspartate Transaminase (ASPTA), EC 2.6.1.1
   2-Oxoglutarate + L-aspartate <=> L-glutamate + Oxaloacetate  (cytosol)
   Genes: 749546.3.1752.peg or 749546.3.4215.peg or 749546.3.815.peg

Genes: 749546.3.856.peg, 749546.3.1014.peg, 749546.3.2505_26.peg, 749546.3.4719_25.peg, 749546.3.2058_23.peg, 749546.3.126_11.peg, 749546.3.1526.peg, HMPREF9549_RS12985, HMPREF9549_RS15400, WP_000069437.1, 749546.3.1752.peg, 749546.3.4215.peg, 749546.3.815.peg, HMPREF9549_RS18765, HMPREF9549_RS02195, 749546.3.3267_15.peg, 749546.3.4439_16.peg